Fatty acid elongation in Listeria monocytogenes ATCC 19117
Subsystem of Path2Models BMID000000142525, a genome-scale metabolic model of Listeria monocytogenes ATCC 19117. It holds 1 reaction and 1 gene.
The model assigns no subsystems; reactions are grouped by the KEGG pathway of their KEGG reaction, so a group may be only a fragment of its pathway. Arrows are two-way because the pipeline did not curate directions.

1. butanoyl-CoA:acetyl-CoA C-butanoyltransferase, EC 2.3.1.155, 2.3.1.16, 2.3.1.9
   CoA + 3-oxohexanoyl-CoA <=> acetyl-CoA(4-) + butanoyl-CoA  (intracellular)
   Genes: LMOATCC19117_1423